1235829.3 (emmamglass/PATHGENN): Amino sugar and nucleotide sugar metabolism
Organism: Streptococcus pyogenes A20
12 reactions and 13 genes.
The model file names no subsystems; reactions are grouped by the subsystem or pathway that their identifiers have in BiGG, VMH, KEGG or MetaCyc, so a group may be only a fragment of its pathway.
Gene identifiers with a prefix, such as spy:SPy_1694, appear to be sequence matches in KEGG and can belong to other species.

1. N-Acetyl-D-glucosamine-6-phosphate amidohydrolase (rxn01484_c), EC 3.5.1.25
   H2O + N-Acetyl-D-glucosamine 6-phosphate ⇌ Acetate + D-Glucosamine phosphate  (cytosol)
   Genes: spy:SPy_1694

2. D-Glucosamine-6-Phosphate Aminohydrolase (Ketol Isomerizing) (rxn15061_c), EC 3.5.99.6
   H2O + D-Glucosamine phosphate ⇌ NH3 + 6-O-phosphonato-beta-D-fructofuranose  (cytosol)
   Genes: spy:SPy_1399

3. Phosphoglucosamine Mutase (rxn32450_c), EC 5.4.2.10
   D-Glucosamine phosphate ⇌ D-Glucosamine1-phosphate  (cytosol)
   Genes: spy:SPy_1038

4. Glucosamine-1-Phosphate N-Acetyltransferase (rxn30020_c), EC 2.3.1.157
   D-Glucosamine1-phosphate + Acetyl-CoA → CoA + H+ + N-Acetyl-D-glucosamine1-phosphate  (cytosol)
   Genes: spy:SPy_0443

5. Udp-N-Acetylglucosamine Diphosphorylase (rxn30068_c), EC 2.7.7.23
   N-Acetyl-D-glucosamine1-phosphate + UTP ⇌ PPi + UDP-N-acetylglucosamine  (cytosol)
   Genes: spy:SPy_0443

6. Phosphoenolpyruvate:Udp-N-Acetyl-D-Glucosamine 1-Carboxyvinyl-Transferase (rxn00461_c), EC 2.5.1.7
   UDP-N-acetylglucosamine + Phosphoenolpyruvate → UDP-N-acetylglucosamine enolpyruvate + Phosphate  (cytosol)
   Genes: spy:SPy_1358 or spy:SPy_0763

7. UDP-N-acetylmuramate:NADP+ oxidoreductase (rxn02285_c), EC 1.1.1.158, 1.3.1.98
   NADP + UDP-MurNAc ⇌ NADPH + H+ + UDP-N-acetylglucosamine enolpyruvate  (cytosol)
   Genes: spy:SPy_1101

8. UDP-N-acetylmuramate:NADP+ oxidoreductase (rxn02284_c), EC 1.1.1.158, 1.3.1.98
   UDP-MurNAc + NAD ⇌ NADH + H+ + UDP-N-acetylglucosamine enolpyruvate  (cytosol)
   Genes: spy:SPy_1101

9. chitobiose N-acetylglucosaminohydrolase (rxn15005_c), EC 3.2.1.52
   Chitobiose + H2O ⇌ 2 N-Acetyl-beta-D-glucosamine  (cytosol)
   Genes: cprv:CYPRO_2013 or stv:V470_10735 or fbe:FF125_09250

10. N-Acetylneuraminate pyruvate-lyase (N-acetyl-D-mannosamine-forming) (rxn15267_c), EC 4.1.3.3
   5-acetamido-3,5-dideoxy-D-glycero-beta-D-galacto-non-2-ulopyranosonate ⇌ N-Acetyl-D-mannosamine + Pyruvate  (cytosol)
   Genes: spy:SPy_0257

11. Udp-4-Deoxy-4-Formamido-L-Arabinose:Undecaprenyl-Phosphate 4-Deoxy-4-Formamido-L-Arabinosyltransferase (rxn07476_c), EC 2.4.2.-, 2.7.8.30
   UDP-L-Ara4FN + H+ + Undecaprenylphosphate ⇌ Undecaprenyl phosphate alpha-L-Ara4FN + UDP  (cytosol)
   Genes: acii:C4901_01075

12. N-Acetyl-D-glucosamine 6-phosphate 2-epimerase (rxn01506_c), EC 5.1.3.9
   N-Acetyl-D-glucosamine 6-phosphate ⇌ N-Acetylmannosamine 6-phosphate  (cytosol)
   Genes: spy:SPy_0251